One subsystem of NT5004 (franciscozorrilla/melanie_screen_GEMs), a genome-scale metabolic model of an organism or community that the file does not name: 118 reactions and 49 genes.
The model file names no subsystems; reactions are grouped by the subsystem or pathway that their identifiers have in BiGG, VMH, KEGG or MetaCyc, so a group may be only a fragment of its pathway.

1. 3-oxoacyl-[acyl-carrier-protein] reductase (n-C4:0), EC 1.1.1.100
   Acetoacetyl-ACP + H+ + NADPH ⇌ (3R)-3-Hydroxyacyl-[acyl-carrier protein] + NADP+  (cytosol)
   Genes: NZ_CP040530_1_1666 or NZ_CP040530_1_240 or NZ_CP040530_1_2840 or NZ_CP040530_1_47

2. 3-hydroxyacyl-[acyl-carrier-protein] dehydratase (n-C4:0), EC 4.2.1.58
   (3R)-3-Hydroxyacyl-[acyl-carrier protein] → But-2-enoyl-[acyl-carrier protein] + H2O  (cytosol)

3. Enoyl-[acyl-carrier-protein] reductase (NADH) (n-C4:0), EC 2.3.1.-
   But-2-enoyl-[acyl-carrier protein] + H+ + NADH → Butyryl-ACP (n-C4:0ACP) + NAD+  (cytosol)
   Genes: NZ_CP040530_1_2091 or NZ_CP040530_1_4290

4. 3-oxoacyl-[acyl-carrier-protein] synthase (n-C6:0), EC 2.3.1.86
   Butyryl-ACP (n-C4:0ACP) + H+ + Malonyl-[acyl-carrier protein] → 3-Oxohexanoyl-[acyl-carrier protein] + Acyl carrier protein + CO2  (cytosol)
   Genes: NZ_CP040530_1_1242 or NZ_CP040530_1_1730 or NZ_CP040530_1_2832

5. 3-oxoacyl-[acyl-carrier-protein] reductase (n-C6:0), EC 2.3.1.86
   3-Oxohexanoyl-[acyl-carrier protein] + H+ + NADPH ⇌ (R)-3-Hydroxyhexanoyl-[acyl-carrier protein] + NADP+  (cytosol)
   Genes: NZ_CP040530_1_1666 or NZ_CP040530_1_240 or NZ_CP040530_1_2840 or NZ_CP040530_1_47

6. 3-hydroxyacyl-[acyl-carrier-protein] dehydratase (n-C6:0), EC 4.2.1.59
   (R)-3-Hydroxyhexanoyl-[acyl-carrier protein] → H2O + Trans-Hex-2-enoyl-[acyl-carrier protein]  (cytosol)

7. Enoyl-[acyl-carrier-protein] reductase (NADH) (n-C6:0), EC 2.3.1.-
   H+ + NADH + Trans-Hex-2-enoyl-[acyl-carrier protein] → Hexanoyl-ACP (n-C6:0ACP) + NAD+  (cytosol)
   Genes: NZ_CP040530_1_2091 or NZ_CP040530_1_4290

8. 3-oxoacyl-[acyl-carrier-protein] synthase (n-C8:0), EC 2.3.1.86
   H+ + Hexanoyl-ACP (n-C6:0ACP) + Malonyl-[acyl-carrier protein] → 3-Oxooctanoyl-[acyl-carrier protein] + Acyl carrier protein + CO2  (cytosol)
   Genes: NZ_CP040530_1_1242 or NZ_CP040530_1_1730 or NZ_CP040530_1_2832

9. 3-oxoacyl-[acyl-carrier-protein] reductase (n-C8:0), EC 2.3.1.86
   3-Oxooctanoyl-[acyl-carrier protein] + H+ + NADPH ⇌ (R)-3-Hydroxyoctanoyl-[acyl-carrier protein] + NADP+  (cytosol)
   Genes: NZ_CP040530_1_1666 or NZ_CP040530_1_240 or NZ_CP040530_1_2840 or NZ_CP040530_1_47

10. 3-hydroxyacyl-[acyl-carrier-protein] dehydratase (n-C8:0), EC 4.2.1.59
   (R)-3-Hydroxyoctanoyl-[acyl-carrier protein] → H2O + Trans-Oct-2-enoyl-[acyl-carrier protein]  (cytosol)

11. Enoyl-[acyl-carrier-protein] reductase (NADH) (n-C8:0), EC 2.3.1.-
   H+ + NADH + Trans-Oct-2-enoyl-[acyl-carrier protein] → NAD+ + Octanoyl-ACP (n-C8:0ACP)  (cytosol)
   Genes: NZ_CP040530_1_2091 or NZ_CP040530_1_4290

12. 3-oxoacyl-[acyl-carrier-protein] synthase (n-C10:0), EC 2.3.1.86
   H+ + Malonyl-[acyl-carrier protein] + Octanoyl-ACP (n-C8:0ACP) → 3-Oxodecanoyl-[acyl-carrier protein] + Acyl carrier protein + CO2  (cytosol)
   Genes: NZ_CP040530_1_1242 or NZ_CP040530_1_1730 or NZ_CP040530_1_2832

13. 3-oxoacyl-[acyl-carrier-protein] reductase (n-C10:0), EC 2.3.1.86
   3-Oxodecanoyl-[acyl-carrier protein] + H+ + NADPH ⇌ (R)-3-Hydroxydecanoyl-[acyl-carrier protein] + NADP+  (cytosol)
   Genes: NZ_CP040530_1_1666 or NZ_CP040530_1_240 or NZ_CP040530_1_2840 or NZ_CP040530_1_47

14. 3-hydroxyacyl-[acyl-carrier-protein] dehydratase (n-C10:0), EC 4.2.1.59
   (R)-3-Hydroxydecanoyl-[acyl-carrier protein] → H2O + Trans-Dec-2-enoyl-[acyl-carrier protein]  (cytosol)

15. Enoyl-[acyl-carrier-protein] reductase (NADH) (n-C10:0), EC 2.3.1.-
   H+ + NADH + Trans-Dec-2-enoyl-[acyl-carrier protein] → Decanoyl-ACP (n-C10:0ACP) + NAD+  (cytosol)
   Genes: NZ_CP040530_1_2091 or NZ_CP040530_1_4290

16. 3-oxoacyl-[acyl-carrier-protein] synthase (n-C12:0), EC 2.3.1.86
   Decanoyl-ACP (n-C10:0ACP) + H+ + Malonyl-[acyl-carrier protein] → 3-Oxododecanoyl-[acyl-carrier protein] + Acyl carrier protein + CO2  (cytosol)
   Genes: NZ_CP040530_1_1242 or NZ_CP040530_1_1730 or NZ_CP040530_1_2832

17. 3-oxoacyl-[acyl-carrier-protein] reductase (n-C12:0), EC 2.3.1.86
   3-Oxododecanoyl-[acyl-carrier protein] + H+ + NADPH ⇌ (R)-3-Hydroxydodecanoyl-[acyl-carrier protein] + NADP+  (cytosol)
   Genes: NZ_CP040530_1_1666 or NZ_CP040530_1_240 or NZ_CP040530_1_2840 or NZ_CP040530_1_47

18. 3-hydroxyacyl-[acyl-carrier-protein] dehydratase (n-C12:0), EC 4.2.1.59
   (R)-3-Hydroxydodecanoyl-[acyl-carrier protein] → H2O + Trans-Dodec-2-enoyl-[acyl-carrier protein]  (cytosol)

19. Enoyl-[acyl-carrier-protein] reductase (NADH) (n-C12:0), EC 2.3.1.-
   H+ + NADH + Trans-Dodec-2-enoyl-[acyl-carrier protein] → Dodecanoyl-ACP (n-C12:0ACP) + NAD+  (cytosol)
   Genes: NZ_CP040530_1_2091 or NZ_CP040530_1_4290

20. 3-oxoacyl-[acyl-carrier-protein] synthase (n-C14:0), EC 2.3.1.86
   Dodecanoyl-ACP (n-C12:0ACP) + H+ + Malonyl-[acyl-carrier protein] → 3-Oxotetradecanoyl-[acyl-carrier protein] + Acyl carrier protein + CO2  (cytosol)
   Genes: NZ_CP040530_1_1242 or NZ_CP040530_1_1730 or NZ_CP040530_1_2832

21. 3-oxoacyl-[acyl-carrier-protein] reductase (n-C14:0), EC 2.3.1.86
   3-Oxotetradecanoyl-[acyl-carrier protein] + H+ + NADPH ⇌ (R)-3-Hydroxytetradecanoyl-[acyl-carrier protein] + NADP+  (cytosol)
   Genes: NZ_CP040530_1_1666 or NZ_CP040530_1_240 or NZ_CP040530_1_2840 or NZ_CP040530_1_47

22. 3-hydroxyacyl-[acyl-carrier-protein] dehydratase (n-C14:0), EC 4.2.1.59
   (R)-3-Hydroxytetradecanoyl-[acyl-carrier protein] → H2O + Trans-Tetradec-2-enoyl-[acyl-carrier protein]  (cytosol)

23. Enoyl-[acyl-carrier-protein] reductase (NADH) (n-C14:0), EC 2.3.1.-
   H+ + NADH + Trans-Tetradec-2-enoyl-[acyl-carrier protein] → Myristoyl-ACP (n-C14:0ACP) + NAD+  (cytosol)
   Genes: NZ_CP040530_1_2091 or NZ_CP040530_1_4290

24. 3-oxoacyl-[acyl-carrier-protein] synthase (n-C16:0), EC 2.3.1.86
   H+ + Malonyl-[acyl-carrier protein] + Myristoyl-ACP (n-C14:0ACP) → 3-Oxohexadecanoyl-[acyl-carrier protein] + Acyl carrier protein + CO2  (cytosol)
   Genes: NZ_CP040530_1_1242 or NZ_CP040530_1_1730 or NZ_CP040530_1_2832

25. 3-oxoacyl-[acyl-carrier-protein] reductase (n-C16:0), EC 2.3.1.86
   3-Oxohexadecanoyl-[acyl-carrier protein] + H+ + NADPH ⇌ R-3-hydroxypalmitoyl-[acyl-carrier protein] + NADP+  (cytosol)
   Genes: NZ_CP040530_1_1666 or NZ_CP040530_1_240 or NZ_CP040530_1_2840 or NZ_CP040530_1_47

26. 3-hydroxyacyl-[acyl-carrier-protein] dehydratase (n-C16:0), EC 4.2.1.59
   R-3-hydroxypalmitoyl-[acyl-carrier protein] → H2O + Trans-Hexadec-2-enoyl-[acyl-carrier protein]  (cytosol)

27. Enoyl-[acyl-carrier-protein] reductase (NADH) (n-C16:0), EC 1.3.1.9
   H+ + NADH + Trans-Hexadec-2-enoyl-[acyl-carrier protein] → NAD+ + Palmitoyl-ACP (n-C16:0ACP)  (cytosol)
   Genes: NZ_CP040530_1_2091 or NZ_CP040530_1_4290

28. 3-oxoacyl-[acyl-carrier-protein] synthase (n-C18:0), EC 2.3.1.41
   H+ + Malonyl-[acyl-carrier protein] + Palmitoyl-ACP (n-C16:0ACP) → 3-Oxooctadecanoyl-[acyl-carrier protein] + Acyl carrier protein + CO2  (cytosol)
   Genes: NZ_CP040530_1_1242 or NZ_CP040530_1_1730 or NZ_CP040530_1_2832

29. 3-oxoacyl-[acyl-carrier-protein] reductase (n-C18:0), EC 1.1.1.100
   3-Oxooctadecanoyl-[acyl-carrier protein] + H+ + NADPH ⇌ (R)-3-Hydroxyoctadecanoyl-[acyl-carrier protein] + NADP+  (cytosol)
   Genes: NZ_CP040530_1_1666 or NZ_CP040530_1_240 or NZ_CP040530_1_2840 or NZ_CP040530_1_47

30. 3-hydroxyacyl-[acyl-carrier-protein] dehydratase (n-C18:0), EC 4.2.1.61
   (R)-3-Hydroxyoctadecanoyl-[acyl-carrier protein] → H2O + Trans-octadec-2-enoyl-[acyl-carrier protein]  (cytosol)

31. Enoyl-[acyl-carrier-protein] reductase (NADH) (n-C18:0), EC 1.3.1.9
   H+ + NADH + Trans-octadec-2-enoyl-[acyl-carrier protein] → NAD+ + Octadecanoyl-ACP (n-C18:0ACP)  (cytosol)
   Genes: NZ_CP040530_1_2091 or NZ_CP040530_1_4290

32. Enoyl-[acyl-carrier-protein] reductase (NADPH) (n-C18:0), EC 1.3.1.10
   H+ + NADPH + Trans-octadec-2-enoyl-[acyl-carrier protein] → NADP+ + Octadecanoyl-ACP (n-C18:0ACP)  (cytosol)
   Genes: NZ_CP040530_1_2091

33. Acyl-[acyl-carrier-protein] synthetase (n-C14:0), EC 6.2.1.20
   Acyl carrier protein + ATP + Tetradecanoate (n-C14:0) → AMP + Myristoyl-ACP (n-C14:0ACP) + Diphosphate  (cytosol)
   Genes: NZ_CP040530_1_1243 or NZ_CP040530_1_2372 or NZ_CP040530_1_3957

34. Acyl-[acyl-carrier-protein] synthetase  (n-C14:1), EC 6.2.1.20
   Acyl carrier protein + ATP + Tetradecenoate (n-C14:1) → AMP + Diphosphate + Cis-tetradec-7-enoyl-[acyl-carrier protein] (n-C14:1)  (cytosol)
   Genes: NZ_CP040530_1_1243 or NZ_CP040530_1_2372 or NZ_CP040530_1_3957

35. 3-oxoacyl-[acyl-carrier-protein] synthase (n-C16:1), EC 2.3.1.41
   H+ + Malonyl-[acyl-carrier protein] + Cis-tetradec-7-enoyl-[acyl-carrier protein] (n-C14:1) → 3-oxo-cis-palm-9-eoyl-[acyl-carrier protein] + Acyl carrier protein + CO2  (cytosol)
   Genes: NZ_CP040530_1_1242 or NZ_CP040530_1_1730 or NZ_CP040530_1_2832

36. 3-oxoacyl-[acyl-carrier-protein] reductase (n-C16:1), EC 1.1.1.100
   3-oxo-cis-palm-9-eoyl-[acyl-carrier protein] + H+ + NADPH → (R)-3-hydroxy-cis-palm-9-eoyl-[acyl-carrier protein] + NADP+  (cytosol)
   Genes: NZ_CP040530_1_1666 or NZ_CP040530_1_240 or NZ_CP040530_1_2840 or NZ_CP040530_1_47

37. 3-hydroxyacyl-[acyl-carrier-protein] dehydratase (n-C16:1), EC 4.2.1.61
   (R)-3-hydroxy-cis-palm-9-eoyl-[acyl-carrier protein] → H2O + Trans-3-cis-9-palmitoleoyl-[acyl-carrier protein]  (cytosol)

38. Enoyl-[acyl-carrier-protein] reductase (NADH) (n-C16:1), EC 1.3.1.9
   H+ + NADH + Trans-3-cis-9-palmitoleoyl-[acyl-carrier protein] → Cis-hexadec-9-enoyl-[acyl-carrier protein] (n-C16:1) + NAD+  (cytosol)
   Genes: NZ_CP040530_1_2091 or NZ_CP040530_1_4290

39. 3-oxoacyl-[acyl-carrier-protein] synthase (n-C18:1), EC 2.3.1.179
   H+ + Cis-hexadec-9-enoyl-[acyl-carrier protein] (n-C16:1) + Malonyl-[acyl-carrier protein] → 3-oxo-cis-vacc-11-enoyl-[acyl-carrier protein] + Acyl carrier protein + CO2  (cytosol)
   Genes: NZ_CP040530_1_1242 or NZ_CP040530_1_1730 or NZ_CP040530_1_2832

40. 3-oxoacyl-[acyl-carrier-protein] reductase (n-C18:1), EC 1.1.1.100
   3-oxo-cis-vacc-11-enoyl-[acyl-carrier protein] + H+ + NADPH → (R)-3-hydroxy-cis-vacc-11-enoyl-[acyl-carrier protein] + NADP+  (cytosol)
   Genes: NZ_CP040530_1_1666 or NZ_CP040530_1_240 or NZ_CP040530_1_2840 or NZ_CP040530_1_47

41. 3-hydroxyacyl-[acyl-carrier-protein] dehydratase (n-C18:1), EC 4.2.1.61
   (R)-3-hydroxy-cis-vacc-11-enoyl-[acyl-carrier protein] → H2O + Trans-3-cis-11-vacceoyl-[acyl-carrier protein]  (cytosol)

42. Enoyl-[acyl-carrier-protein] reductase (NADH) (n-C18:1), EC 1.3.1.9
   H+ + NADH + Trans-3-cis-11-vacceoyl-[acyl-carrier protein] → NAD+ + Cis-octadec-11-enoyl-[acyl-carrier protein] (n-C18:1)  (cytosol)
   Genes: NZ_CP040530_1_2091 or NZ_CP040530_1_4290

43. Enoyl-[acyl-carrier-protein] reductase (NADPH) (n-C18:1), EC 1.3.1.10
   H+ + NADPH + Trans-3-cis-11-vacceoyl-[acyl-carrier protein] → NADP+ + Cis-octadec-11-enoyl-[acyl-carrier protein] (n-C18:1)  (cytosol)
   Genes: NZ_CP040530_1_2091

44. Acyl-[acyl-carrier-protein] synthetase  (n-C16:0), EC 6.2.1.20
   Acyl carrier protein + ATP + Hexadecanoate (n-C16:0) → AMP + Palmitoyl-ACP (n-C16:0ACP) + Diphosphate  (cytosol)
   Genes: NZ_CP040530_1_1243 or NZ_CP040530_1_2372 or NZ_CP040530_1_3957

45. Acyl-[acyl-carrier-protein] synthetase  (n-C16:1)
   Acyl carrier protein + ATP + Hexadecenoate (n-C16:1) → AMP + Cis-hexadec-9-enoyl-[acyl-carrier protein] (n-C16:1) + Diphosphate  (cytosol)
   Genes: NZ_CP040530_1_1243 or NZ_CP040530_1_2372 or NZ_CP040530_1_3957

46. Acyl-[acyl-carrier-protein] synthetase  (n-C18:1)
   Acyl carrier protein + ATP + Octadecenoate (n-C18:1) → AMP + Cis-octadec-11-enoyl-[acyl-carrier protein] (n-C18:1) + Diphosphate  (cytosol)
   Genes: NZ_CP040530_1_1243 or NZ_CP040530_1_2372 or NZ_CP040530_1_3957

47. Acyl-[acyl-carrier-protein] synthetase  (n-C18:0), EC 6.2.1.20
   Acyl carrier protein + ATP + Octadecanoate (n-C18:0) → AMP + Octadecanoyl-ACP (n-C18:0ACP) + Diphosphate  (cytosol)
   Genes: NZ_CP040530_1_1243 or NZ_CP040530_1_2372 or NZ_CP040530_1_3957

48. Acyl-[acyl-carrier-protein] synthetase  (n-C12:0), EC 6.2.1.
   Acyl carrier protein + ATP + Dodecanoate (n-C12:0) → AMP + Dodecanoyl-ACP (n-C12:0ACP) + Diphosphate  (cytosol)
   Genes: NZ_CP040530_1_1243 or NZ_CP040530_1_2372 or NZ_CP040530_1_3957

49. Acyl-[acyl-carrier-protein] synthetase  (n-C10:0), EC 6.2.1.20
   Acyl carrier protein + ATP + Decanoate (n-C10:0) → AMP + Decanoyl-ACP (n-C10:0ACP) + Diphosphate  (cytosol)
   Genes: NZ_CP040530_1_1243 or NZ_CP040530_1_2372 or NZ_CP040530_1_3957

50. Acyl-[acyl-carrier-protein] synthetase  (n-C8:0), EC 6.2.1.
   Acyl carrier protein + ATP + Octanoate (n-C8:0) → AMP + Octanoyl-ACP (n-C8:0ACP) + Diphosphate  (cytosol)
   Genes: NZ_CP040530_1_1243 or NZ_CP040530_1_2372 or NZ_CP040530_1_3957

51. Enoyl-[acyl-carrier-protein] reductase (NADPH) (n-C16:1), EC 1.3.1.10
   H+ + NADPH + Trans-3-cis-9-palmitoleoyl-[acyl-carrier protein] → Cis-hexadec-9-enoyl-[acyl-carrier protein] (n-C16:1) + NADP+  (cytosol)
   Genes: NZ_CP040530_1_2091

52. Enoyl-[acyl-carrier-protein] reductase (NADPH) (n-C16:0), EC 1.3.1.10
   H+ + NADPH + Trans-Hexadec-2-enoyl-[acyl-carrier protein] → NADP+ + Palmitoyl-ACP (n-C16:0ACP)  (cytosol)
   Genes: NZ_CP040530_1_2091

53. Enoyl-[acyl-carrier-protein] reductase (NADPH) (n-C14:0), EC 2.3.1.86
   H+ + NADPH + Trans-Tetradec-2-enoyl-[acyl-carrier protein] → Myristoyl-ACP (n-C14:0ACP) + NADP+  (cytosol)
   Genes: NZ_CP040530_1_2091

54. Enoyl-[acyl-carrier-protein] reductase (NADPH) (n-C12:0), EC 2.3.1.86
   H+ + NADPH + Trans-Dodec-2-enoyl-[acyl-carrier protein] → Dodecanoyl-ACP (n-C12:0ACP) + NADP+  (cytosol)
   Genes: NZ_CP040530_1_2091

55. Enoyl-[acyl-carrier-protein] reductase (NADPH) (n-C10:0), EC 2.3.1.86
   H+ + NADPH + Trans-Dec-2-enoyl-[acyl-carrier protein] → Decanoyl-ACP (n-C10:0ACP) + NADP+  (cytosol)
   Genes: NZ_CP040530_1_2091

56. Trans-2-decenoyl-ACP isomerase
   Trans-Dec-2-enoyl-[acyl-carrier protein] ⇌ Cis-dec-3-enoyl-[acyl-carrier protein] (n-C10:1)  (cytosol)

57. 3-oxoacyl-[acyl-carrier-protein] synthase (n-C12:1), EC 2.3.1.41
   Cis-dec-3-enoyl-[acyl-carrier protein] (n-C10:1) + H+ + Malonyl-[acyl-carrier protein] → 3-oxo-cis-dodec-5-enoyl-[acyl-carrier protein] + Acyl carrier protein + CO2  (cytosol)
   Genes: NZ_CP040530_1_1242 or NZ_CP040530_1_1730 or NZ_CP040530_1_2832

58. 3-oxoacyl-[acyl-carrier-protein] reductase (n-C12:1), EC 1.1.1.100
   3-oxo-cis-dodec-5-enoyl-[acyl-carrier protein] + H+ + NADPH → (R)-3-hydroxy-cis-dodec-5-enoyl-[acyl-carrier protein] + NADP+  (cytosol)
   Genes: NZ_CP040530_1_1666 or NZ_CP040530_1_240 or NZ_CP040530_1_2840 or NZ_CP040530_1_47

59. 3-hydroxyacyl-[acyl-carrier-protein] dehydratase (n-C12:1), EC 4.2.1.61
   (R)-3-hydroxy-cis-dodec-5-enoyl-[acyl-carrier protein] → H2O + Trans-3-cis-5-dodecenoyl-[acyl-carrier protein]  (cytosol)

60. Enoyl-[acyl-carrier-protein] reductase (NADH) (n-C12:1), EC 1.3.1.9
   H+ + NADH + Trans-3-cis-5-dodecenoyl-[acyl-carrier protein] → Cis-dodec-5-enoyl-[acyl-carrier protein] (n-C12:1) + NAD+  (cytosol)
   Genes: NZ_CP040530_1_2091 or NZ_CP040530_1_4290

61. 3-oxoacyl-[acyl-carrier-protein] synthase (n-C14:1), EC 2.3.1.41
   Cis-dodec-5-enoyl-[acyl-carrier protein] (n-C12:1) + H+ + Malonyl-[acyl-carrier protein] → 3-oxo-cis-myristol-7-eoyl-[acyl-carrier protein] + Acyl carrier protein + CO2  (cytosol)
   Genes: NZ_CP040530_1_1242 or NZ_CP040530_1_1730 or NZ_CP040530_1_2832

62. 3-oxoacyl-[acyl-carrier-protein] reductase (n-C14:1), EC 1.1.1.100
   3-oxo-cis-myristol-7-eoyl-[acyl-carrier protein] + H+ + NADPH → (R)-3-hydroxy-cis-myristol-7-eoyl-[acyl-carrier protein] + NADP+  (cytosol)
   Genes: NZ_CP040530_1_1666 or NZ_CP040530_1_240 or NZ_CP040530_1_2840 or NZ_CP040530_1_47

63. 3-hydroxyacyl-[acyl-carrier-protein] dehydratase (n-C14:1), EC 4.2.1.61
   (R)-3-hydroxy-cis-myristol-7-eoyl-[acyl-carrier protein] → H2O + Trans-3-cis-7-myristoleoyl-[acyl-carrier protein]  (cytosol)

64. Enoyl-[acyl-carrier-protein] reductase (NADH) (n-C14:1), EC 1.3.1.9
   H+ + NADH + Trans-3-cis-7-myristoleoyl-[acyl-carrier protein] → NAD+ + Cis-tetradec-7-enoyl-[acyl-carrier protein] (n-C14:1)  (cytosol)
   Genes: NZ_CP040530_1_2091 or NZ_CP040530_1_4290

65. Enoyl-[acyl-carrier-protein] reductase (NADPH) (n-C14:1), EC 1.3.1.10
   H+ + NADPH + Trans-3-cis-7-myristoleoyl-[acyl-carrier protein] → NADP+ + Cis-tetradec-7-enoyl-[acyl-carrier protein] (n-C14:1)  (cytosol)
   Genes: NZ_CP040530_1_2091

66. Enoyl-[acyl-carrier-protein] reductase (NADPH) (n-C12:1), EC 1.3.1.10
   H+ + NADPH + Trans-3-cis-5-dodecenoyl-[acyl-carrier protein] → Cis-dodec-5-enoyl-[acyl-carrier protein] (n-C12:1) + NADP+  (cytosol)
   Genes: NZ_CP040530_1_2091

67. Enoyl-[acyl-carrier-protein] reductase (NADPH) (n-C8:0), EC 2.3.1.86
   H+ + NADPH + Trans-Oct-2-enoyl-[acyl-carrier protein] → NADP+ + Octanoyl-ACP (n-C8:0ACP)  (cytosol)
   Genes: NZ_CP040530_1_2091

68. Enoyl-[acyl-carrier-protein] reductase (NADPH) (n-C6:0), EC 2.3.1.86
   H+ + NADPH + Trans-Hex-2-enoyl-[acyl-carrier protein] → Hexanoyl-ACP (n-C6:0ACP) + NADP+  (cytosol)
   Genes: NZ_CP040530_1_2091

69. Enoyl-[acyl-carrier-protein] reductase (NADPH) (n-C4:0), EC 2.3.1.86
   But-2-enoyl-[acyl-carrier protein] + H+ + NADPH → Butyryl-ACP (n-C4:0ACP) + NADP+  (cytosol)
   Genes: NZ_CP040530_1_2091

70. D-alanine-D-alanine ligase (reversible), EC 6.3.2.4
   2 D-Alanine + ATP ⇌ ADP + D-Alanyl-D-alanine + H+ + Phosphate  (cytosol)
   Genes: NZ_CP040530_1_1600

71. UDP-N-acetylmuramoyl-L-alanyl-D-glutamyl-meso-2,6-diaminopimeloyl-D-alanyl-D-alanine synthetase, EC 6.3.2.10
   D-Alanyl-D-alanine + ATP + UDP-N-acetylmuramoyl-L-alanyl-D-gamma-glutamyl-meso-2,6-diaminopimelate → ADP + H+ + Phosphate + UDP-N-acetylmuramoyl-L-alanyl-D-glutamyl-meso-2,6-diaminopimeloyl-D-alanyl-D-alanine  (cytosol)
   Genes: NZ_CP040530_1_1532

72. Phospho-N-acetylmuramoyl-pentapeptide-transferase (meso-2,6-diaminopimelate), EC 2.7.8.13
   Undecaprenyl phosphate + UDP-N-acetylmuramoyl-L-alanyl-D-glutamyl-meso-2,6-diaminopimeloyl-D-alanyl-D-alanine → Undecaprenyl-diphospho-N-acetylmuramoyl-L-alanyl-D-glutamyl-meso-2,6-diaminopimeloyl-D-alanyl-D-alanine + UMP  (cytosol)
   Genes: NZ_CP040530_1_1337

73. UDP-N-acetylglucosamine-N-acetylmuramyl-(pentapeptide)pyrophosphoryl-undecaprenol N-acetylglucosamine transferase, EC 2.4.1.227
   UDP-N-acetyl-D-glucosamine + Undecaprenyl-diphospho-N-acetylmuramoyl-L-alanyl-D-glutamyl-meso-2,6-diaminopimeloyl-D-alanyl-D-alanine → H+ + Undecaprenyl-diphospho-N-acetylmuramoyl-(N-acetylglucosamine)-L-ala-D-glu-meso-2,6-diaminopimeloyl-D-ala-D-ala + UDP  (cytosol)
   Genes: NZ_CP040530_1_1334

74. Fatty-acid-CoA ligase (decanoate transport via vectoral Co-A coupling)
   ATP [cytosol] + CoA [cytosol] + Decanoate (n-C10:0) [periplasm] + H+ [periplasm] → AMP [cytosol] + Decanoyl-CoA (n-C10:0CoA) [cytosol] + H+ [cytosol] + Diphosphate [cytosol]
   Genes: NZ_CP040530_1_3401 or NZ_CP040530_1_645

75. Fatty-acid-CoA thioesterase (decanoate), EC 3.1.2.2
   Decanoyl-CoA (n-C10:0CoA) + H2O → CoA + Decanoate (n-C10:0) + H+  (cytosol)

76. Fatty-acid-CoA ligase (dodecanoate transport via vectoral Co-A coupling)
   ATP [cytosol] + CoA [cytosol] + Dodecanoate (n-C12:0) [periplasm] + H+ [periplasm] → AMP [cytosol] + Dodecanoyl-CoA (n-C12:0CoA) [cytosol] + H+ [cytosol] + Diphosphate [cytosol]
   Genes: NZ_CP040530_1_3401 or NZ_CP040530_1_645

77. Fatty-acid-CoA ligase (tetradecanoate transport via vectoral Co-A coupling)
   ATP [cytosol] + CoA [cytosol] + H+ [periplasm] + Tetradecanoate (n-C14:0) [periplasm] → AMP [cytosol] + H+ [cytosol] + Diphosphate [cytosol] + Tetradecanoyl-CoA (n-C14:0CoA) [cytosol]
   Genes: NZ_CP040530_1_3401 or NZ_CP040530_1_645

78. Fatty-acid-CoA thioesterase (tetradecanoate), EC 3.1.2.2
   H2O + Tetradecanoyl-CoA (n-C14:0CoA) → CoA + H+ + Tetradecanoate (n-C14:0)  (cytosol)

79. Fatty-acid-CoA ligase (tetradecenoate transport via vectoral Co-A coupling)
   ATP [cytosol] + CoA [cytosol] + H+ [periplasm] + Tetradecenoate (n-C14:1) [periplasm] → AMP [cytosol] + H+ [cytosol] + Diphosphate [cytosol] + Tetradecenoyl-CoA (n-C14:1CoA) [cytosol]
   Genes: NZ_CP040530_1_3401 or NZ_CP040530_1_645

80. Fatty-acid-CoA thioesterase (tetradecenoate)
   H2O + Tetradecenoyl-CoA (n-C14:1CoA) → CoA + H+ + Tetradecenoate (n-C14:1)  (cytosol)

81. Fatty-acid-CoA ligase (hexadecanoate transport via vectoral Co-A coupling)
   ATP [cytosol] + CoA [cytosol] + H+ [periplasm] + Hexadecanoate (n-C16:0) [periplasm] → AMP [cytosol] + H+ [cytosol] + Palmitoyl-CoA (n-C16:0CoA) [cytosol] + Diphosphate [cytosol]
   Genes: NZ_CP040530_1_3401 or NZ_CP040530_1_645

82. Fatty-acid-CoA thioesterase (hexadecanoate), EC 3.1.2.22
   H2O + Palmitoyl-CoA (n-C16:0CoA) → CoA + H+ + Hexadecanoate (n-C16:0)  (cytosol)

83. Fatty-acid-CoA ligase (hexadecenoate transport via vectoral Co-A coupling)
   ATP [cytosol] + CoA [cytosol] + H+ [periplasm] + Hexadecenoate (n-C16:1) [periplasm] → AMP [cytosol] + H+ [cytosol] + Hexadecenoyl-CoA (n-C16:1CoA) [cytosol] + Diphosphate [cytosol]
   Genes: NZ_CP040530_1_3401 or NZ_CP040530_1_645

84. Fatty-acid-CoA thioesterase (hexadecenoate)
   H2O + Hexadecenoyl-CoA (n-C16:1CoA) → CoA + H+ + Hexadecenoate (n-C16:1)  (cytosol)

85. Fatty-acid-CoA ligase (octadecanoate transport via vectoral Co-A coupling)
   ATP [cytosol] + CoA [cytosol] + H+ [periplasm] + Octadecanoate (n-C18:0) [periplasm] → AMP [cytosol] + H+ [cytosol] + Diphosphate [cytosol] + Stearoyl-CoA (n-C18:0CoA) [cytosol]
   Genes: NZ_CP040530_1_3401 or NZ_CP040530_1_645

86. Fatty-acid-CoA thioesterase (octadecanoate), EC 3.1.2.2
   H2O + Stearoyl-CoA (n-C18:0CoA) → CoA + H+ + Octadecanoate (n-C18:0)  (cytosol)

87. Fatty-acid-CoA ligase (octadecenoate transport via vectoral Co-A coupling)
   ATP [cytosol] + CoA [cytosol] + H+ [periplasm] + Octadecenoate (n-C18:1) [periplasm] → AMP [cytosol] + H+ [cytosol] + Octadecenoyl-CoA (n-C18:1CoA) [cytosol] + Diphosphate [cytosol]
   Genes: NZ_CP040530_1_3401 or NZ_CP040530_1_645

88. Fatty-acid-CoA thioesterase (octadecenoate)
   H2O + Octadecenoyl-CoA (n-C18:1CoA) → CoA + H+ + Octadecenoate (n-C18:1)  (cytosol)

89. Fatty-acid-CoA ligase (hexanoate transport via vectoral Co-A coupling)
   ATP [cytosol] + CoA [cytosol] + H+ [periplasm] + Hexanoate (n-C6:0) [periplasm] → AMP [cytosol] + H+ [cytosol] + Hexanoyl-CoA (n-C6:0CoA) [cytosol] + Diphosphate [cytosol]
   Genes: NZ_CP040530_1_3401 or NZ_CP040530_1_645

90. Fatty-acid-CoA thioesterase (hexanoate)
   H2O + Hexanoyl-CoA (n-C6:0CoA) → CoA + H+ + Hexanoate (n-C6:0)  (cytosol)

91. Fatty-acid-CoA ligase (octanoate transport via vectoral Co-A coupling)
   ATP [cytosol] + CoA [cytosol] + H+ [periplasm] + Octanoate (n-C8:0) [periplasm] → AMP [cytosol] + H+ [cytosol] + Octanoyl-CoA (n-C8:0CoA) [cytosol] + Diphosphate [cytosol]
   Genes: NZ_CP040530_1_3401 or NZ_CP040530_1_645

92. Fatty-acid-CoA thioesterase (octanoate)
   H2O + Octanoyl-CoA (n-C8:0CoA) → CoA + H+ + Octanoate (n-C8:0)  (cytosol)

93. Alpha-D-glucose cytidylyltransferase, EC 2.7.7.33
   CTP + D-Glucose 1-phosphate + H+ ⇌ Diphosphate + CDP-glucose  (cytosol)
   Genes: NZ_CP040530_1_4084

94. CDP glucose 4 6 dehydratase, EC 4.2.1.45
   CDP-glucose → H2O + CDP-4-dehydro-6-deoxy-D-glucose  (cytosol)

95. CDP 4 dehydro 6 deoxyglucose reductase
   H+ + NADH + CDP-4-dehydro-6-deoxy-D-glucose → H2O + NAD+ + CDP-4-dehydro-3-6-dideoxy-D-glucose  (cytosol)

96. CDP abequose synthase
   H+ + NADH + CDP-4-dehydro-3-6-dideoxy-D-glucose → NAD+ + CDP-abequose  (cytosol)

97. Glucose-1-phosphate thymidylyltransferase, EC 2.7.7.24
   DTTP + D-Glucose 1-phosphate + H+ → DTDPglucose + Diphosphate  (cytosol)
   Genes: NZ_CP040530_1_3171 or NZ_CP040530_1_4084 or NZ_CP040530_1_4759

98. DTDPglucose 4,6-dehydratase, EC 4.2.1.46
   DTDPglucose → DTDP-4-dehydro-6-deoxy-D-glucose + H2O  (cytosol)
   Genes: NZ_CP040530_1_3174 or NZ_CP040530_1_4758

99. DTDP-4-dehydrorhamnose 3,5-epimerase, EC 5.1.3.13
   DTDP-4-dehydro-6-deoxy-D-glucose → DTDP-4-dehydro-6-deoxy-L-mannose  (cytosol)
   Genes: NZ_CP040530_1_3172 or NZ_CP040530_1_3547 or NZ_CP040530_1_4071

100. DTDP-4-dehydrorhamnose reductase, EC 1.1.1.133
   DTDP-4-dehydro-6-deoxy-L-mannose + H+ + NADPH → DTDP-L-rhamnose + NADP+  (cytosol)
   Genes: NZ_CP040530_1_3173 or NZ_CP040530_1_3443 or NZ_CP040530_1_4470

101. UTP-glucose-1-phosphate uridylyltransferase (irreversible), EC 2.7.7.9
   D-Glucose 1-phosphate + H+ + UTP → Diphosphate + UDPglucose  (cytosol)
   Genes: NZ_CP040530_1_4461

102. UDPglucose 6-dehydrogenase, EC 1.1.1.22
   H2O + 2 NAD+ + UDPglucose → 3 H+ + 2 NADH + UDP-D-glucuronate  (cytosol)
   Genes: NZ_CP040530_1_3307 or NZ_CP040530_1_3548 or NZ_CP040530_1_4074

103. Glutamine-fructose-6-phosphate transaminase, EC 2.6.1.16
   D-Fructose 6-phosphate + L-Glutamine → D-Glucosamine 6-phosphate + L-Glutamate  (cytosol)
   Genes: NZ_CP040530_1_1489 or NZ_CP040530_1_3261

104. Glutamate racemase, EC 5.1.1.3
   D-Glutamate ⇌ L-Glutamate  (cytosol)
   Genes: NZ_CP040530_1_1609

105. Mannose-1-phosphate guanylyltransferase (GDP), EC 2.7.7.22
   GDP + H+ + D-Mannose 1-phosphate → GDP-D-mannose + Phosphate  (cytosol)
   Genes: NZ_CP040530_1_3184 or NZ_CP040530_1_3265 or NZ_CP040530_1_4370 or NZ_CP040530_1_644

106. GDP-mannose mannosyl hydrolase
   GDP-D-mannose + H2O → GDP + H+ + D-Mannose  (cytosol)

107. Myo-inositol 1-phosphatase, EC 3.1.3.25
   H2O + 1D-myo-Inositol 1-phosphate → Myo-Inositol + Phosphate  (cytosol)
   Genes: NZ_CP040530_1_664

108. O-antigen Acetyl-Transferase
   Acetyl-CoA + Undecaprenyl diphosphate galactose-rhamnose-mannose-abequose → CoA + Undecaprenyl diphosphate galactose-rhamnose-mannose-abequose-acetyl  (cytosol)

109. Undecaprenyl-diphosphatase
   H2O + Undecaprenyl diphosphate → H+ + Phosphate + Undecaprenyl phosphate  (cytosol)
   Genes: NZ_CP040530_1_1092 or NZ_CP040530_1_4598

110. Undecaprenyl phosphate 4-amino-4-deoxy L-arabinose synthase
   Undecaprenyl phosphate + Uridine 5''-diphospho-{beta}-4-deoxy-4-amino-L-arabinose → Undecaprenyl phosphate-4-amino-4-deoxy-L-arabinose + UDP  (cytosol)
   Genes: NZ_CP040530_1_1264

111. Undecaprenyl-diphosphatase (periplasm)
   H2O + Undecaprenyl diphosphate → H+ + Phosphate + Undecaprenyl phosphate  (extracellular space)
   Genes: NZ_CP040530_1_1092

112. Glucosamine-1-phosphate N-acetyltransferase, EC 2.3.1.157
   Acetyl-CoA + D-Glucosamine 1-phosphate → N-Acetyl-D-glucosamine 1-phosphate + CoA + H+  (cytosol)

113. UDP-N-acetylglucosamine diphosphorylase, EC 2.7.7.23
   N-Acetyl-D-glucosamine 1-phosphate + H+ + UTP → Diphosphate + UDP-N-acetyl-D-glucosamine  (cytosol)
   Genes: NZ_CP040530_1_4370

114. UDP-N-acetylglucosamine 1-carboxyvinyltransferase, EC 2.5.1.7
   Phosphoenolpyruvate + UDP-N-acetyl-D-glucosamine → Phosphate + UDP-N-acetyl-3-O-(1-carboxyvinyl)-D-glucosamine  (cytosol)
   Genes: NZ_CP040530_1_4747

115. UDP-N-acetylenolpyruvoylglucosamine reductase, EC 1.3.1.98
   H+ + NADPH + UDP-N-acetyl-3-O-(1-carboxyvinyl)-D-glucosamine → NADP+ + UDP-N-acetylmuramate  (cytosol)
   Genes: NZ_CP040530_1_4101

116. UDP-N-acetylmuramoyl-L-alanine synthetase, EC 6.3.2.8
   L-Alanine + ATP + UDP-N-acetylmuramate → ADP + H+ + Phosphate + UDP-N-acetylmuramoyl-L-alanine  (cytosol)
   Genes: NZ_CP040530_1_1332

117. UDP-N-acetylmuramoyl-L-alanyl-D-glutamate synthetase, EC 6.3.2.9
   ATP + D-Glutamate + UDP-N-acetylmuramoyl-L-alanine → ADP + H+ + Phosphate + UDP-N-acetylmuramoyl-L-alanyl-D-glutamate  (cytosol)
   Genes: NZ_CP040530_1_1336

118. UDP-N-acetylmuramoyl-L-alanyl-D-glutamyl-meso-2,6-diaminopimelate synthetase, EC 6.3.2.13
   Meso-2,6-Diaminoheptanedioate + ATP + UDP-N-acetylmuramoyl-L-alanyl-D-glutamate → ADP + H+ + Phosphate + UDP-N-acetylmuramoyl-L-alanyl-D-gamma-glutamyl-meso-2,6-diaminopimelate  (cytosol)
   Genes: NZ_CP040530_1_1338

Genes: NZ_CP040530_1_1666, NZ_CP040530_1_240, NZ_CP040530_1_2840, NZ_CP040530_1_47, NZ_CP040530_1_1242, NZ_CP040530_1_1730, NZ_CP040530_1_2832, NZ_CP040530_1_1243, NZ_CP040530_1_2372, NZ_CP040530_1_3957, NZ_CP040530_1_1600, NZ_CP040530_1_2091, NZ_CP040530_1_4290, NZ_CP040530_1_3401, NZ_CP040530_1_645, NZ_CP040530_1_4084, NZ_CP040530_1_3171, NZ_CP040530_1_4759, NZ_CP040530_1_4461, NZ_CP040530_1_1489, NZ_CP040530_1_3261, NZ_CP040530_1_1609, NZ_CP040530_1_3184, NZ_CP040530_1_3265, NZ_CP040530_1_4370, NZ_CP040530_1_644, NZ_CP040530_1_664, NZ_CP040530_1_1337, NZ_CP040530_1_3172, NZ_CP040530_1_3547, NZ_CP040530_1_4071, NZ_CP040530_1_3173, NZ_CP040530_1_3443, NZ_CP040530_1_4470, NZ_CP040530_1_3174, NZ_CP040530_1_4758, NZ_CP040530_1_1338, NZ_CP040530_1_4747, NZ_CP040530_1_1334, NZ_CP040530_1_1336, NZ_CP040530_1_1332, NZ_CP040530_1_4101, NZ_CP040530_1_1092, NZ_CP040530_1_4598, NZ_CP040530_1_3307, NZ_CP040530_1_3548, NZ_CP040530_1_4074, NZ_CP040530_1_1532, NZ_CP040530_1_1264

Subsystem: Cell Envelope Biosynthesis